Gut microbiome atlas model msp_0364: Biotin metabolism
Organism: Intestinimonas butyriciproducens (metagenomic species pangenome msp_0364)
3 reactions.
The model file names no subsystems; reactions are grouped by the subsystem or pathway that their identifiers have in BiGG, VMH, KEGG or MetaCyc, so a group may be only a fragment of its pathway.

1. Biotin:CoA ligase (AMP-forming), EC 6.2.1.11, 6.3.4.9, 6.3.4.10, 6.3.4.11, 6.3.4.15
   PPi + Biotinyl-5-AMP => ATP + H+ + BIOT  (cytosol)

2. S-Adenosyl-L-methionine:8-amino-7-oxononanoate aminotransferase, EC 2.6.1.62
   7-8-Diaminononanoate + S-Adenosyl-4-methylthio-2-oxobutanoate => S-Adenosyl-L-methionine + 8-Amino-7-oxononanoate  (cytosol)

3. Biotinyl-5'-AMP:apo-[carboxylase] ligase (AMP-forming), EC 6.3.4.9, 6.3.4.10, 6.3.4.11, 6.3.4.15
   Biotinyl-5-AMP + Apo-[carboxylase] => AMP + Holo-[carboxylase]  (cytosol)